Streptomycin biosynthesis in Dialister succinatiphilus
Subsystem of Dialister_succinatiphilus (ChildrenGutMicrobialGEMs), a genome-scale metabolic model of Dialister succinatiphilus. It holds 4 reactions.

1. dTTP:alpha-D-glucose-1-phosphate thymidylyltransferase (rxn01675), EC 2.7.7.24
   TTP + Glucose-1-phosphate -> PPi + dTDPglucose  (cyrosol)
   Genes: unknown gene

2. dTDPglucose 4,6-hydro-lyase (rxn01997), EC 4.2.1.46
   dTDPglucose -> H2O + dTDP-4-oxo-6-deoxy-D-glucose  (cyrosol)

3. dTDP-4-dehydro-6-deoxy-D-glucose 3,5-epimerase (rxn02000), EC 5.1.3.13
   dTDP-4-oxo-6-deoxy-D-glucose -> dTDP-4-oxo-L-rhamnose  (cyrosol)
   Genes: unknown gene

4. dTDP-6-deoxy-L-mannose:NADP+ 4-oxidoreductase (rxn02003), EC 1.1.1.133
   H+ + NADPH + dTDP-4-oxo-L-rhamnose -> NADP + dTDP-rhamnose  (cyrosol)
   Genes: unknown gene